One subsystem of 195.3313 (emmamglass/PATHGENN), a genome-scale metabolic model of Campylobacter coli: 7 reactions and 9 genes.
The model file names no subsystems; reactions are grouped by the subsystem or pathway that their identifiers have in BiGG, VMH, KEGG or MetaCyc, so a group may be only a fragment of its pathway.
Gene identifiers with a prefix, such as lagg:B0E33_10030, appear to be sequence matches in KEGG and can belong to other species.

1. 2-phenylacetamide amidohydrolase, EC 3.5.1.4
   2-Phenylacetamide + H2O + H+ <-> PACT + NH3  (cytosol)
   Genes: lagg:B0E33_10030 or vei:Veis_0353

2. Phenylacetate-Coa Ligase, EC 6.2.1.30
   ATP + CoA + PACT -> Phenylacetyl-CoA + PPi + AMP + 2 H+  (cytosol)
   Genes: dwd:DSCW_47150 or dba:Dbac_1405

3. 2-hydroxy-6-ketononotrienedioate hydrolase, EC 3.7.1.-, 3.7.1.14
   2-Hydroxy-6-ketononatrienedioate + H2O -> Fumarate + Oxopent-4-enoate + H+  (cytosol)
   Genes: crx:CRECT_1183

4. 2-Hydroxy-6-Oxonona-2,4-Diene-1,9-Dioate Succinylhydrolase, EC 3.7.1.-, 3.7.1.14
   2-Hydroxy-6-oxonona-2,4-diene-1,9-dioate + H2O -> Succinate + H+ + Oxopent-4-enoate  (cytosol)
   Genes: crx:CRECT_1183

5. Phenylalanine Transaminase, EC 2.6.1.1, 2.6.1.5, 2.6.1.57
   L-Glutamate + Phenylpyruvate <-> 2-Oxoglutarate + L-Phenylalanine  (cytosol)
   Genes: ccc:G157_07065 or ccc:G157_05110

6. 3-Hydroxyadipyl-Coa Dehydrogenase, EC 1.1.1.157, 1.1.1.35
   (3S)-3-Hydroxyadipyl-CoA + NAD <-> 3-Oxoadipyl-CoA + NADH + H+  (cytosol)
   Genes: cjz:M635_02310

7. N-Benzoylglycine amidohydrolase, EC 3.5.1.32
   Hippurate + H2O <-> Glycine + Benzoate  (cytosol)
   Genes: thd:BHV28_17330

Genes: lagg:B0E33_10030, vei:Veis_0353, crx:CRECT_1183, ccc:G157_07065, ccc:G157_05110, dwd:DSCW_47150, dba:Dbac_1405, cjz:M635_02310, thd:BHV28_17330

Subsystem: Phenylalanine metabolism